One subsystem of KBase model GCF_001267155.1, a genome-scale metabolic model of Spiroplasma litorale: 35 reactions and 28 genes.
The model file names no subsystems; reactions are grouped by the subsystem or pathway that their identifiers have in BiGG, VMH, KEGG or MetaCyc, so a group may be only a fragment of its pathway.

1. ATP:CMP phosphotransferase, EC 2.7.4.14, 2.7.4.25
   ATP + CMP + H+ <-> ADP + CDP  (cytosol)
   Genes: SLITO_RS04310

2. 2'-Deoxycytidine diphosphate:oxidized-thioredoxin 2'-oxidoreductase, EC 1.17.4.1
   CDP + trdrd -> H2O + dCDP + trdox  (cytosol)
   Genes: SLITO_RS00490 and SLITO_RS00480 and SLITO_RS00485

3. ATP:dCMP phosphotransferase, EC 2.7.4.14, 2.7.4.25
   ATP + H+ + dCMP <-> ADP + dCDP  (cytosol)
   Genes: SLITO_RS04310

4. NADPH:oxidized-thioredoxin oxidoreductase, EC 1.6.4.5, 1.8.1.9
   NADPH + H+ + trdox <-> NADP + trdrd  (cytosol)
   Genes: SLITO_RS00320 and SLITO_RS04820

5. 2'-Deoxyuridine 5'-triphosphate:oxydized-thioredoxin 2'-oxidoreductase, EC 1.17.4.2
   CTP + trdrd -> H2O + dCTP + trdox  (cytosol)
   Genes: SLITO_RS00395

6. 2'-Deoxyuridine 5'-triphosphate:oxydized-thioredoxin 2'-oxidoreductase, EC 1.17.4.2
   UTP + trdrd -> H2O + dUTP + trdox  (cytosol)
   Genes: SLITO_RS00395

7. 2'-Deoxyuridine 5'-diphosphate:oxidized-thioredoxin 2'-oxidoreductase, EC 1.17.4.1
   UDP + trdrd -> H2O + dUDP + trdox  (cytosol)
   Genes: SLITO_RS00490 and SLITO_RS00480 and SLITO_RS00485

8. dCMP aminohydrolase, EC 3.5.4.12
   H2O + H+ + dCMP -> NH3 + dUMP  (cytosol)
   Genes: SLITO_RS01465

9. ATP:deoxyuridine 5'-phosphotransferase, EC 2.7.1.21
   ATP + Deoxyuridine <-> ADP + H+ + dUMP  (cytosol)
   Genes: SLITO_RS05465

10. 5,10-Methylenetetrahydrofolate:dUMP C-methyltransferase, EC 2.1.1.45
   5-10-Methylenetetrahydrofolate + dUMP -> dTMP + Dihydrofolate  (cytosol)
   Genes: SLITO_RS01485

11. ATP:thymidine 5'-phosphotransferase, EC 2.7.1.21
   ATP + Thymidine <-> ADP + H+ + dTMP  (cytosol)
   Genes: SLITO_RS05465

12. ATP:dTMP phosphotransferase, EC 2.7.4.12, 2.7.4.13, 2.7.4.9
   ATP + H+ + dTMP <-> ADP + dTDP  (cytosol)
   Genes: SLITO_RS00050

13. 5,10-methylenetetrahydrofolate,NADPH:dUMP C-methyltransferase, EC 2.1.1.148
   FAD + H+ + Tetrahydrofolate + dTMP -> 5-10-Methylenetetrahydrofolate + dUMP + FADH2  (cytosol)

14. Orotidine-5'-phosphate:diphosphate phospho-alpha-D-ribosyl-transferase, EC 2.4.2.10
   PRPP + Orotate -> PPi + H+ + Orotidylic acid  (cytosol)
   Genes: SLITO_RS03870

15. orotidine-5'-phosphate carboxy-lyase (UMP-forming), EC 4.1.1.23
   H+ + Orotidylic acid -> CO2 + UMP  (cytosol)
   Genes: SLITO_RS03875

16. GTP:uridine 5'-phosphotransferase, EC 2.7.1.48
   GTP + Uridine <-> GDP + H+ + UMP  (cytosol)
   Genes: SLITO_RS02095

17. ATP:uridine 5'-phosphotransferase, EC 2.7.1.48
   ATP + Uridine <-> ADP + H+ + UMP  (cytosol)
   Genes: SLITO_RS02095

18. ITP:uridine 5'-phosphotransferase, EC 2.7.1.48
   ITP + Uridine <-> H+ + IDP + UMP  (cytosol)
   Genes: SLITO_RS02095

19. ITP:cytidine 5'-phosphotransferase, EC 2.7.1.48
   ITP + Cytidine <-> CMP + H+ + IDP  (cytosol)
   Genes: SLITO_RS04310

20. (S)-Dihydroorotate amidohydrolase, EC 3.5.2.3
   H2O + S-Dihydroorotate <-> H+ + N-Carbamoyl-L-aspartate  (cytosol)
   Genes: SLITO_RS03890

21. GTP:cytidine 5'-phosphotransferase, EC 2.7.1.-, 2.7.1.48
   GTP + Cytidine <-> GDP + CMP + H+  (cytosol)
   Genes: SLITO_RS02095

22. UTP:L-glutamine amido-ligase (ADP-forming), EC 6.3.4.2
   H2O + ATP + L-Glutamine + UTP -> ADP + Phosphate + L-Glutamate + CTP + 2 H+  (cytosol)
   Genes: SLITO_RS05490

23. UTP:ammonia ligase(ADP-forming), EC 6.3.4.2
   ATP + NH3 + UTP <-> ADP + Phosphate + CTP + 2 H+  (cytosol)
   Genes: SLITO_RS05490

24. hydrogen-carbonate:L-glutamine amido-ligase (ADP-forming, carbamate-phosphorylating), EC 6.3.5.5
   H2O + 2 ATP + L-Glutamine + H2CO3 -> 2 ADP + Phosphate + L-Glutamate + 2 H+ + Carbamoylphosphate  (cytosol)
   Genes: SLITO_RS03885 and SLITO_RS03880

25. Carbamoyl-phosphate:L-aspartate carbamoyltransferase, EC 2.1.3.2
   L-Aspartate + Carbamoylphosphate -> Phosphate + H+ + N-Carbamoyl-L-aspartate  (cytosol)
   Genes: SLITO_RS03895

26. ATP:cytidine 5'-phosphotransferase, EC 2.7.1.-, 2.7.1.213, 2.7.1.48
   ATP + Cytidine <-> ADP + CMP + H+  (cytosol)
   Genes: SLITO_RS02095

27. UTP:cytidine 5'-phosphotransferase, EC 2.7.1.48
   UTP + Cytidine <-> UDP + CMP + H+  (cytosol)
   Genes: SLITO_RS02095

28. Deoxycytidine aminohydrolase, EC 3.5.4.14, 3.5.4.5
   H2O + H+ + Deoxycytidine -> NH3 + Deoxyuridine  (cytosol)
   Genes: SLITO_RS01595

29. deoxyuridine:orthophosphate 2-deoxy-D-ribosyltransferase, EC 2.4.2.1, 2.4.2.23, 2.4.2.3
   Phosphate + Deoxyuridine <-> Uracil + deoxyribose-1-phosphate  (cytosol)
   Genes: SLITO_RS00390 or SLITO_RS01500

30. uracil hydro-lyase (adding D-ribose 5-phosphate;pseudouridine-5'-phosphate-forming), EC 3.2.-.-, 4.2.1.70
   Uracil + ribose-5-phosphate -> H2O + Pseudouridine 5'-phosphate  (cytosol)
   Genes: (SLITO_RS04995 and SLITO_RS01890) or (SLITO_RS04370 and SLITO_RS01455)

31. UMP:diphosphate phospho-alpha-D-ribosyltransferase, EC 2.4.2.9
   Uracil + PRPP -> PPi + H+ + UMP  (cytosol)
   Genes: SLITO_RS03900 and SLITO_RS00230

32. Uridine:phosphate alpha-D-ribosyltransferase, EC 2.4.2.2, 2.4.2.3
   Phosphate + Uridine <-> Uracil + Ribose 1-phosphate  (cytosol)
   Genes: SLITO_RS01500

33. Cytidine:orthophosphate alpha-D-ribosyltransferase, EC 2.4.2.2
   Phosphate + Cytidine <-> Cytosine + Ribose 1-phosphate  (cytosol)
   Genes: SLITO_RS01500

34. Cytidine aminohydrolase, EC 3.5.4.5
   H2O + H+ + Cytidine -> NH3 + Uridine  (cytosol)
   Genes: SLITO_RS01595

35. CTP diphosphohydrolase (diphosphate-forming), EC 3.6.1.-, 3.6.1.65, 3.6.1.8
   PPi + CMP + 2 H+ -> H2O + CTP  (cytosol)

Genes: SLITO_RS04310, SLITO_RS00395, SLITO_RS03875, SLITO_RS01465, SLITO_RS03870, SLITO_RS03890, SLITO_RS02095, SLITO_RS05465, SLITO_RS04995, SLITO_RS01890, SLITO_RS04370, SLITO_RS01455, SLITO_RS03900, SLITO_RS00230, SLITO_RS05490, SLITO_RS03895, SLITO_RS03885, SLITO_RS03880, SLITO_RS01500, SLITO_RS01595, SLITO_RS00490, SLITO_RS00480, SLITO_RS00485, SLITO_RS00390, SLITO_RS00050, SLITO_RS00320, SLITO_RS04820, SLITO_RS01485

Subsystem: Pyrimidine metabolism